# Biosynthesis of nucleotide sugars - Devosia rhizoryzae
KEGG pathway drh01250
Organism: Devosia rhizoryzae (Prokaryotes > Bacteria > Alphaproteobacteria > Devosia)
Projected from a reference pathway through KEGG orthologs, so not all of it need apply to this organism.
Class: Pathway map

## UDP-MurNAc biosynthesis, Fru-6P => UDP-MurNAc (module M00995, complete in this genome)
(1) D-Fructose 6-phosphate => D-Glucosamine 6-phosphate. L-Glutamine + D-Fructose 6-phosphate <=> L-Glutamate + D-Glucosamine 6-phosphate (R00768, EC 2.6.1.16). Catalysed by glutamine---fructose-6-phosphate transaminase (isomerizing): glmS (JI748_05200), glmS (JI748_06735), JI748_08205.
(2) D-Glucosamine 6-phosphate => alpha-D-Glucosamine 1-phosphate. alpha-D-Glucosamine 1-phosphate <=> D-Glucosamine 6-phosphate (R02060, EC 5.4.2.10). Catalysed by phosphoglucosamine mutase: JI748_00930.
(3) alpha-D-Glucosamine 1-phosphate => N-Acetyl-alpha-D-glucosamine 1-phosphate. Acetyl-CoA + alpha-D-Glucosamine 1-phosphate <=> CoA + N-Acetyl-alpha-D-glucosamine 1-phosphate (R05332, EC 2.3.1.157). Catalysed by bifunctional UDP-N-acetylglucosamine pyrophosphorylase / glucosamine-1-phosphate N-acetyltransferase: glmU (JI748_06740).
(4) N-Acetyl-alpha-D-glucosamine 1-phosphate => UDP-N-acetyl-alpha-D-glucosamine. UTP + N-Acetyl-alpha-D-glucosamine 1-phosphate <=> Diphosphate + UDP-N-acetyl-alpha-D-glucosamine (R00416, EC 2.7.7.23). Catalysed by bifunctional UDP-N-acetylglucosamine pyrophosphorylase / glucosamine-1-phosphate N-acetyltransferase: glmU.
(5) UDP-N-acetyl-alpha-D-glucosamine => UDP-N-acetyl-3-(1-carboxyvinyl)-D-glucosamine. Phosphoenolpyruvate + UDP-N-acetyl-alpha-D-glucosamine <=> UDP-N-acetyl-3-(1-carboxyvinyl)-D-glucosamine + Orthophosphate (R00660, EC 2.5.1.7). Catalysed by UDP-N-acetylglucosamine 1-carboxyvinyltransferase: murA (JI748_11940).
(6) UDP-N-acetyl-3-(1-carboxyvinyl)-D-glucosamine => UDP-N-acetylmuramate. UDP-N-acetylmuramate + NAD+ <=> UDP-N-acetyl-3-(1-carboxyvinyl)-D-glucosamine + NADH + H+ (R03191, EC 1.3.1.98). Catalysed by UDP-N-acetylmuramate dehydrogenase: murB (JI748_06095). Alternatively: UDP-N-acetylmuramate + NADP+ <=> UDP-N-acetyl-3-(1-carboxyvinyl)-D-glucosamine + NADPH + H+ (R03192, EC 1.3.1.98). Catalysed by UDP-N-acetylmuramate dehydrogenase: murB.

## UDP-L-FucNAc biosynthesis, UDP-GlcNAc => UDP-L-FucNAc (module M00923, complete in this genome)
(1) UDP-N-acetyl-alpha-D-glucosamine => UDP-2-acetamido-2,6-dideoxy-beta-L-arabino-hexos-4-ulose. UDP-N-acetyl-alpha-D-glucosamine <=> UDP-2-acetamido-2,6-dideoxy-beta-L-arabino-hexos-4-ulose + H2O (R09697, EC 4.2.1.115). Catalysed by UDP-N-acetylglucosamine 4,6-dehydratase: JI748_11445.
(2) UDP-2-acetamido-2,6-dideoxy-beta-L-arabino-hexos-4-ulose <=> UDP-2-acetamido-2,6-dideoxy-beta-L-lyxo-4-hexulose (R12553, EC 1.1.1.367). Catalysed by UDP-2-acetamido-2,6-beta-L-arabino-hexul-4-ose reductase: JI748_11450.
(3) UDP-2-acetamido-2,6-dideoxy-beta-L-lyxo-4-hexulose => UDP-2-acetamido-2,6-dideoxy-beta-L-talose. UDP-2-acetamido-2,6-dideoxy-beta-L-lyxo-4-hexulose + NADPH + H+ <=> UDP-2-acetamido-2,6-dideoxy-beta-L-talose + NADP+ (R12552, EC 1.1.1.367). Catalysed by UDP-2-acetamido-2,6-beta-L-arabino-hexul-4-ose reductase: JI748_11450.
(4) UDP-2-acetamido-2,6-dideoxy-beta-L-talose <=> UDP-N-acetyl-beta-L-fucosamine (R10676, EC 5.1.3.28). Catalysed by UDP-N-acetyl-L-fucosamine synthase: wecB (JI748_11455).

## GDP-L-Fuc biosynthesis, GDP-Man => GDP-L-Fuc (module M01016, complete in this genome)
(1) GDP-mannose => GDP-4-dehydro-6-deoxy-D-mannose. GDP-mannose <=> GDP-4-dehydro-6-deoxy-D-mannose + H2O (R00888, EC 4.2.1.47). Catalysed by GDPmannose 4,6-dehydratase: gmd (JI748_05050).
(2) GDP-4-dehydro-6-deoxy-D-mannose => GDP-L-fucose. GDP-L-fucose + NADP+ <=> GDP-4-dehydro-6-deoxy-D-mannose + NADPH + H+ (R05692, EC 1.1.1.271). Catalysed by GDP-L-fucose synthase: JI748_05055.

## UDP-Galf biosynthesis, UDP-Glc => UDP-Galf (module M01004, complete in this genome)
(1) UDP-glucose <=> UDP-alpha-D-galactose (R00291, EC 5.1.3.2). Catalysed by UDP-glucose 4-epimerase: galE (JI748_15205).
(2) UDP-alpha-D-galactose <=> UDP-alpha-D-galactofuranose (R00505, EC 5.4.99.9). Catalysed by UDP-galactopyranose mutase: glf (JI748_13375).

## GDP-D-Rha4N biosynthesis, Fru-6P => GDP-D-Rha4N (module M01006, partly present)
(1) D-Fructose 6-phosphate <=> D-Mannose 6-phosphate. Reaction R00772. No gene is listed for this step.
(2) D-Mannose 6-phosphate <=> D-Mannose 1-phosphate (R01818, EC 5.4.2.8). Catalysed by phosphomannomutase: JI748_05035.
(3) D-Mannose 1-phosphate => GDP-mannose. GTP + D-Mannose 1-phosphate <=> Diphosphate + GDP-mannose (R00885, EC 2.7.7.13). Catalysed by mannose-1-phosphate guanylyltransferase: JI748_05100.
(4) GDP-mannose => GDP-4-dehydro-6-deoxy-D-mannose. Reaction R00888 (gmd), as in step 1 of module M01016.
(5) GDP-4-dehydro-6-deoxy-D-mannose => GDP-4-amino-4,6-dideoxy-alpha-D-mannose. Reaction R10460. No gene is listed for this step.

## UDP-Glc biosynthesis, Glc => UDP-Glc (module M00549, partly present)
(1) alpha-D-Glucose => alpha-D-Glucose 6-phosphate. Reaction R01786 or R02189. No gene is listed for this step.
(2) alpha-D-Glucose 6-phosphate => D-Glucose 1-phosphate. D-Glucose 1-phosphate <=> alpha-D-Glucose 6-phosphate (R00959, EC 5.4.2.2). Catalysed by phosphoglucomutase: JI748_03690.
(3) D-Glucose 1-phosphate => UDP-glucose. UTP + D-Glucose 1-phosphate <=> Diphosphate + UDP-glucose (R00289, EC 2.7.7.9). Catalysed by UTP--glucose-1-phosphate uridylyltransferase: galU (JI748_15200).

## UDP-Xyl/L-Ara biosynthesis, UDP-Glc => UDP-Xyl => UDP-L-Ala (module M00997, partly present)
(1) UDP-glucose => UDP-glucuronate. UDP-glucose + H2O + 2 NAD+ <=> UDP-glucuronate + 2 NADH + 2 H+ (R00286, EC 1.1.1.22). Catalysed by UDPglucose 6-dehydrogenase: JI748_09520.
(2) UDP-glucuronate => UDP-D-xylose. UDP-glucuronate <=> UDP-D-xylose + CO2 (R01384, EC 4.1.1.35). Catalysed by UDP-glucuronate decarboxylase: JI748_09555.
(3) UDP-D-xylose <=> UDP-L-arabinose. Reaction R01473. No gene is listed for this step.

## UDP-MurNAc biosynthesis, anhMurNAc => UDP-MurNAc (module M00996, partly present)
(1) 1,6-Anhydro-N-acetyl-beta-muramate => N-Acetylmuramic acid 6-phosphate. ATP + 1,6-Anhydro-N-acetyl-beta-muramate + H2O <=> ADP + N-Acetylmuramic acid 6-phosphate (R12755, EC 2.7.1.170). Catalysed by anhydro-N-acetylmuramic acid kinase: JI748_11270.
(2) N-Acetylmuramic acid 6-phosphate => N-Acetylmuramate. Reaction R11785. No gene is listed for this step.
(3) N-Acetylmuramate => N-Acetylmuramic acid alpha-1-phosphate. Reaction R11024. No gene is listed for this step.
(4) N-Acetylmuramic acid alpha-1-phosphate => UDP-N-acetylmuramate. N-Acetylmuramic acid alpha-1-phosphate + UTP <=> UDP-N-acetylmuramate + Diphosphate (R11025, EC 2.7.7.99). Catalysed by N-acetyl-alpha-D-muramate 1-phosphate uridylyltransferase: JI748_14395.

## Further reactions
  CDP-3,6-dideoxy-D-glucose <=> CDP-3,6-dideoxy-D-mannose (R04266, EC 5.1.3.10). Catalysed by CDP-paratose 2-epimerase: JI748_09530.
  2,4-Diacetamido-2,4,6-trideoxy-D-mannopyranose => N,N'-Diacetyllegionaminate. 2,4-Diacetamido-2,4,6-trideoxy-D-mannopyranose + Phosphoenolpyruvate + H2O <=> N,N'-Diacetyllegionaminate + Orthophosphate (R10304, EC 2.5.1.101). Catalysed by N,N'-diacetyllegionaminate synthase: neuB (JI748_11510).
  D-Glucose 1-phosphate => ADP-glucose. ATP + D-Glucose 1-phosphate <=> Diphosphate + ADP-glucose (R00948, EC 2.7.7.27). Catalysed by glucose-1-phosphate adenylyltransferase: glgC (JI748_03680).
  dTDP-6-deoxy-beta-L-talose <=> dTDP-L-rhamnose (R10279, EC 5.1.3.25). Catalysed by dTDP-L-rhamnose 4-epimerase: JI748_09525.
  alpha-D-Glucose 6-phosphate <=> D-Fructose 6-phosphate (R13199, EC 5.3.1.9). Catalysed by glucose-6-phosphate isomerase: pgi (JI748_06770).
  UDP-L-arabinose <=> UDP-L-arabinofuranose (R09009, EC 5.4.99.9). Catalysed by UDP-galactopyranose mutase: glf.
  D-Fructose => D-Fructose 6-phosphate. ATP + D-Fructose <=> ADP + D-Fructose 6-phosphate (R00760, EC 2.7.1.4). Catalysed by fructokinase: JI748_00380.

## Modules complete in this genome
  UDP-L-FucNAc biosynthesis, UDP-GlcNAc => UDP-L-FucNAc (M00923)
  UDP-GlcNAc biosynthesis, prokaryotes, Fru-6P => UDP-GlcNAc (M00909)
  UDP-MurNAc biosynthesis, Fru-6P => UDP-MurNAc (M00995)
  GDP-L-Fuc biosynthesis, GDP-Man => GDP-L-Fuc (M01016)
  UDP-Galf biosynthesis, UDP-Glc => UDP-Galf (M01004)
